gallate degradation III (anaerobic) in an organism or community that the file does not name
Subsystem of GCA_900200035.1 (dienerlab/2026_strain_course), a genome-scale metabolic model of an organism or community that the file does not name. It holds 15 reactions and 19 genes.

1. ATP:propanoate phosphotransferase (rxn00985_c0), EC 2.7.2.15, 2.7.2.1
   ATP + Propionate <-> ADP + Propionyl phosphate  (cytosol)
   Genes: FZTC01000020_1_153 or FZTC01000022_1_214 or FZTC01000022_1_322 or FZTC01000022_1_323 or FZTC01000023_1_41

2. lactoyl-CoA:propanoate CoA-transferase (rxn01056_c0), EC 2.8.3.1
   Propionate + Lactoyl-CoA <-> H+ + L-Lactate + Propionyl-CoA  (cytosol)
   Genes: (FZTC01000019_1_574 and (FZTC01000019_1_575 or FZTC01000034_1_27)) or FZTC01000019_1_551 or FZTC01000045_1_38

3. Acetyl-CoA:propanoate CoA-transferase (rxn00677_c0), EC 2.8.3.1
   Acetyl-CoA + Propionate <-> Acetate + Propionyl-CoA  (cytosol)
   Genes: (FZTC01000019_1_574 and (FZTC01000019_1_575 or FZTC01000034_1_27)) or FZTC01000019_1_551 or FZTC01000045_1_38

4. ATP:acetate phosphotransferase (rxn00225_c0), EC 2.7.2.1
   ATP + Acetate <-> ADP + Acetylphosphate  (cytosol)
   Genes: FZTC01000020_1_153 or FZTC01000022_1_214 or FZTC01000022_1_322 or FZTC01000022_1_323 or FZTC01000023_1_41

5. acetyl-CoA:phosphate acetyltransferase (rxn00173_c0), EC 2.3.1.8
   Phosphate + Acetyl-CoA <-> CoA + Acetylphosphate  (cytosol)
   Genes: FZTC01000022_1_215 or FZTC01000022_1_320 or FZTC01000023_1_31

6. Butanoyl-CoA:acetate CoA-transferase (rxn00875_c0), EC 2.8.3.1, 2.8.3.8
   Acetate + Butyryl-CoA <-> Acetyl-CoA + Butyrate  (cytosol)
   Genes: FZTC01000019_1_574 and (FZTC01000019_1_575 or FZTC01000034_1_27)

7. Acetoacetyl-CoA:acetate CoA-transferase (rxn00990_c0), EC 2.8.3.1, 2.8.3.8
   Acetate + Acetoacetyl-CoA <-> Acetyl-CoA + Acetoacetate  (cytosol)
   Genes: FZTC01000021_1_70 or FZTC01000034_1_77

8. rxn03798 (rxn03798_c0), EC 2.8.3.1
   Acetate + Lactoyl-CoA <-> H+ + L-Lactate + Acetyl-CoA  (cytosol)
   Genes: (FZTC01000019_1_574 and (FZTC01000019_1_575 or FZTC01000034_1_27)) or FZTC01000019_1_551 or FZTC01000045_1_38

9. 3-hydroxy-5-oxohexanoyl-CoA:acetate CoA-transferase (rxn07623_c0), EC 2.8.3.1, 2.8.3.8
   H+ + Acetyl-CoA + 3-Hydroxy-5-oxohexanoate <-> Acetate + 3-Hydroxy-5-oxohexanoyl-CoA  (cytosol)
   Genes: FZTC01000019_1_574 and (FZTC01000019_1_575 or FZTC01000034_1_27)

10. Acyl-CoA:acetate CoA-transferase (rxn05833_c0), EC 2.8.3.1, 2.8.3.8
   Acetate + Acyl-CoA -> H+ + Acetyl-CoA + Alkanate  (cytosol)
   Genes: FZTC01000019_1_574 and (FZTC01000019_1_575 or FZTC01000034_1_27)

11. Acetyl-CoA:hexanoate-CoA transferase (rxn08733_c0), EC 2.8.3.1, 2.8.3.8
   Acetyl-CoA + Hexanoate <-> Acetate + Hexanoyl-CoA  (cytosol)
   Genes: FZTC01000019_1_574 and (FZTC01000019_1_575 or FZTC01000034_1_27)

12. (S)-3-Hydroxybutanoyl-CoA hydro-lyase (rxn02167_c0), EC 4.2.1.55
   (S)-3-Hydroxybutyryl-CoA <-> H2O + Crotonyl-CoA  (cytosol)
   Genes: FZTC01000019_1_97

13. (3R)-3-Hydroxybutanoyl-CoA hydro-lyase (rxn02168_c0), EC 4.2.1.55
   (R)-3-Hydroxybutanoyl-CoA <-> H2O + Crotonyl-CoA  (cytosol)
   Genes: FZTC01000019_1_97

14. rxn03874 (rxn03874_c0), EC 4.2.1.55
   H2O + H+ + Crotonyl-CoA <-> 3-Hydroxybutanoyl-CoA  (cytosol)
   Genes: FZTC01000019_1_97

15. Gallate carboxy-lyase (rxn02324_c0), EC 4.1.1.59
   H+ + Gallate -> CO2 + Pyrogallol  (cytosol)
   Genes: FZTC01000012_1_185 or FZTC01000015_1_245 or FZTC01000034_1_42